One subsystem of MYb416 (Mvgnu/glyclact), a genome-scale metabolic model of an organism or community that the file does not name: 8 reactions and 3 genes.
The model file names no subsystems; reactions are grouped by the subsystem or pathway that their identifiers have in BiGG, VMH, KEGG or MetaCyc, so a group may be only a fragment of its pathway.

1. FMN dependent monooxygenase  ethanesulfonate
   Ethanesulfonate + Flavin mononucleotide reduced C17H21N4O9P + O2 => Acetaldehyde + FMN C17H19N4O9P + H2O + H+ + Sulfite  (cytosol)
   Genes: DNICLGPH_05110

2. Sulfite reductase  NADPH2, EC 1.8.1.2
   3 H2O + Hydrogen sulfide + 3 NADP+ <=> 5 H+ + 3 NADPH + Sulfite  (cytosol)
   Genes: DNICLGPH_01407 or DNICLGPH_05529

3. FMN dependent monooxygenase  butanesulfonate
   Butanesulfonate + Flavin mononucleotide reduced C17H21N4O9P + O2 => Butanal + FMN C17H19N4O9P + H2O + H+ + Sulfite  (cytosol)
   Genes: DNICLGPH_05110

4. FMN dependent monooxygenase  hexanesulfonate
   Flavin mononucleotide reduced C17H21N4O9P + Hexanesulfonate + O2 => FMN C17H19N4O9P + H2O + H+ + Hexanal + Sulfite  (cytosol)
   Genes: DNICLGPH_05110

5. FMN dependent monooxygenase  taurine
   Flavin mononucleotide reduced C17H21N4O9P + O2 + Taurine => Aminoacetaldehyde C2H5NO + FMN C17H19N4O9P + H2O + H+ + Sulfite  (cytosol)
   Genes: DNICLGPH_05110

6. FMN dependent monooxygenase  sulfoacetate
   Flavin mononucleotide reduced C17H21N4O9P + O2 + Sulfoacetate => FMN C17H19N4O9P + Glyoxylate + H2O + H+ + Sulfite  (cytosol)
   Genes: DNICLGPH_05110

7. FMN dependent monooxygenase  isethionate
   Flavin mononucleotide reduced C17H21N4O9P + Isethionate + O2 => FMN C17H19N4O9P + Glycolaldehyde + H2O + H+ + Sulfite  (cytosol)
   Genes: DNICLGPH_05110

8. FmnRD dependent monooxygenase  methanesulfonate
   Flavin mononucleotide reduced C17H21N4O9P + Methanesulfonate + O2 => Formaldehyde + FMN C17H19N4O9P + H2O + H+ + Sulfite  (cytosol)
   Genes: DNICLGPH_05110

Genes: DNICLGPH_05110, DNICLGPH_01407, DNICLGPH_05529

Subsystem: Phosphate and sulfur